One subsystem of Corynebacterium_SEED_model (zhangxinyuya/iCZ870), a genome-scale metabolic model of an organism or community that the file does not name: 7 reactions and 6 genes.
The model file names no subsystems; reactions are grouped by the subsystem or pathway that their identifiers have in BiGG, VMH, KEGG or MetaCyc, so a group may be only a fragment of its pathway.

- ATP + L-Lysine + UDP-N-acetylmuramoyl-L-alanyl-D-glutamate <-> ADP + Phosphate + H+ + UDP-N-acetylmuramoyl-L-alanyl-D-glutamyl-L-lysine in the cytosol_0. UDP N acetylmuramoyl L alanyl D glutamate L lysine gamma ligase ADP forming (EC 6.3.2.7), encoded by fig|6666666.1394842.peg.965.
- H2O + Bactoprenyl diphosphate -> Phosphate + 2 H+ + Undecaprenylphosphate in the cytosol_0. Undecaprenyl-diphosphate phosphohydrolase (EC 3.6.1.27), encoded by fig|6666666.1394842.peg.1665.
- Undecaprenylphosphate + UDPMurAc(oyl-L-Ala-D-gamma-Glu-L-Lys-D-Ala-D-Ala) <-> UMP + MurAc(oyl-L-Ala-D-gamma-Glu-L-Lys-D-Ala-D-Ala)-diphospho- undecaprenol in the cytosol_0. UDPMurAcoyl L Ala D gamma Glu L Lys D Ala D Ala undecaprenyl phosphate phospho N acetylmuramoyl pentapeptide transferase (EC 2.7.8.13), encoded by fig|6666666.1394842.peg.2190.
- Undecaprenylphosphate + UDP-N-acetylmuramoyl-L-alanyl-D-glutamyl-6-carboxy-L-lysyl-D-alanyl- D-alanine <-> UMP + Undecaprenyl-diphospho-N-acetylmuramoyl-L-alanyl-D-glutamyl-meso-2-6-diaminopimeloyl-D-alanyl-D-alanine in the cytosol_0. UDP N acetylmuramoyl L alanyl gamma D glutamyl meso 2 6 diaminopimeloyl D alanyl D alanine undecaprenyl phosphate phospho N acetylmuramoyl pentapeptide transferase (EC 2.7.8.13), encoded by fig|6666666.1394842.peg.2190.
- UDP-N-acetylglucosamine + Undecaprenyl-diphospho-N-acetylmuramoyl-L-alanyl-D-glutamyl-meso-2-6-diaminopimeloyl-D-alanyl-D-alanine <-> UDP + Undecaprenyl-diphospho-N-acetylmuramoyl--N-acetylglucosamine-L-ala-D-glu-meso-2-6-diaminopimeloyl-D-ala-D-ala in the cytosol_0. UDP N acetyl D glucosamine undecaprenyl diphospho N acetylmuramoyl L alanyl gamma D glutamyl meso 2 6 diaminopimeloyl D alanyl D alanine 4 beta N acetylglucosaminlytransferase (EC 2.4.1.227), encoded by fig|6666666.1394842.peg.2187.
- UDP-N-acetylglucosamine + MurAc(oyl-L-Ala-D-gamma-Glu-L-Lys-D-Ala-D-Ala)-diphospho- undecaprenol <-> UDP + Undecaprenyl-diphospho-N-acetylmuramoyl-(N-acetylglucosamine)-L-alanyl-gamma-D-glutamyl-L-lysyl-D-alanyl-D-alanine in the cytosol_0. UDP N acetyl D glucosamine N acetyl alpha D muramyloyl L Ala gamma D Glu L Lys D Ala D Ala diphosphoundecaprenol 4 beta N acetylglucosaminlytransferase (EC 2.4.1.227), encoded by fig|6666666.1394842.peg.2187.
- ATP + NH3 + Undecaprenyl-diphospho-N-acetylmuramoyl-(N-acetylglucosamine)-L-alanyl-gamma-D-glutamyl-L-lysyl-D-alanyl-D-alanine -> ADP + Phosphate + H+ + Undecaprenyl-diphospho-N-acetylmuramoyl-(N-acetylglucosamine)-L-alanyl-D-isoglutaminyl-L-lysyl-D-alanyl-D-alanine in the cytosol_0. Undecaprenyl diphospho N acetylmuramoyl N acetylglucosamine L alanyl gamma D glutamyl L lysyl D alanyl D alanine ammonia ligase ADP forming (EC 6.3.5.-), encoded by fig|6666666.1394842.peg.2244 or fig|6666666.1394842.peg.2259.

Subsystem: Peptidoglycan biosynthesis